Cardiolipin Biosynthesis CL(14:0/i-17:0/18:2(9Z,11Z)/i-20:0) (SMP0203837)

Organism: Homo sapiens
Category: Metabolic

Reactions among these elements
1. Dihydroxyacetone phosphate + NADH => Glycerol 3-phosphate + NAD; enzyme: Glycerol-3-phosphate dehydrogenase [NAD(+)], cytoplasmic (GPD1)
2. Tetradecanoyl-CoA  + Glycerol 3-phosphate => Coenzyme A + LysoPA(14:0/0:0); enzyme: Glycerol-3-phosphate acyltransferase (GPAM), glycerol-3-phosphate acyltransferase

Proteins
Glycerol-3-phosphate dehydrogenase [NAD(+)], cytoplasmic (GPD1, P21695); 1-Acyl-sn-glycerol-3-phosphate acyltransferase epsilon (AGPAT5, Q9NUQ2); Phosphatidate cytidylyltransferase 2 (CDS2, O95674); CDP-diacylglycerol--glycerol-3-phosphate 3-phosphatidyltransferase, mitochondrial (PGS1, Q32NB8); Phosphatidylglycerophosphatase and protein-tyrosine phosphatase 1 (PTPMT1, Q8WUK0); Cardiolipin synthase (CRLS1, Q9UJA2); Glycerol-3-phosphate acyltransferase

Genes in the diagram
GPAM

Metabolites
CDP-DG(18:2(9Z,11Z)/i-20:0); Coenzyme A; Cytidine monophosphate; Cytidine triphosphate; Dihydroxyacetone phosphate; Glycerol 3-phosphate; Hydrogen Ion; Isoheptadecanoyl-CoA; LysoPA(14:0/0:0); NAD; NADH; PA(14:0/i-17:0); PG(16:0/16:0); Phosphate; Pyrophosphate; Tetradecanoyl-CoA ; Water

Summary
Cardiolipin (CL) is an important component of the inner mitochondrial membrane where it constitutes about 20% of the total lipid composition. It is essential for the optimal function of numerous enzymes that are involved in mitochondrial energy metabolism (Wikipedia). Cardiolipin biosynthesis occurs mainly in the mitochondria, but there also exists an alternative synthesis route for CDP-diacylglycerol that takes place in the endoplasmic reticulum. This second route may supplement this pathway. All membrane-localized enzymes are coloured dark green in the image. First, dihydroxyacetone phosphate (or glycerone phosphate) from glycolysis is used by the cytosolic enzyme glycerol-3-phosphate dehydrogenase [NAD(+)] to synthesize sn-glycerol 3-phosphate. Second, the mitochondrial outer membrane enzyme glycerol-3-phosphate acyltransferase esterifies an acyl-group to the sn-1 position of sn-glycerol 3-phosphate to form 1-acyl-sn-glycerol 3-phosphate (lysophosphatidic acid or LPA). Third, the enzyme 1-acyl-sn-glycerol-3-phosphate acyltransferase converts LPA into phosphatidic acid (PA or 1,2-diacyl-sn-glycerol 3-phosphate) by esterifying an acyl-group to the sn-2 position of the glycerol backbone. PA is then transferred to the inner mitochondrial membrane to continue cardiolipin synthesis. Fourth, magnesium-dependent phosphatidate cytidylyltransferase catalyzes the conversion of PA into CDP-diacylglycerol. Fifth, CDP-diacylglycerol--glycerol-3-phosphate 3-phosphatidyltransferase synthesizes phosphatidylglycerophosphate (PGP). Sixth, phosphatidylglycerophosphatase and protein-tyrosine phosphatase dephosphorylates PGP to form phosphatidylglycerol (PG). Last, cardiolipin synthase catalyzes the synthesis of cardiolipin by transferring a phosphatidyl group from a second CDP-diacylglycerol to PG. It requires a divalent metal cation cofactor.

References
PMID 16678169, PMID 21173190, PMID 22409430, PMID 16460752, PMID 24549054, PMID 7772607, PMID 14702039, PMID 17974005